Fatty acid biosynthesis in Pseudomonas putida KT2440
Subsystem of m9-EX_T4hcinnm_e:4.04Context_Model (extrevaro/e-merlin), a genome-scale metabolic model of Pseudomonas putida KT2440. It holds 3 reactions and 6 genes.
The model file names no subsystems; reactions are grouped by the subsystem or pathway that their identifiers have in BiGG, VMH, KEGG or MetaCyc, so a group may be only a fragment of its pathway.

1. Butyrate Coenzyme A Ligase (HMR_0180_copy2)
   ATP C10H12N5O13P3 + CoA + Decanoate (n-C10:0) => AMP C10H12N5O7P + Decanoyl-CoA (n-C10:0CoA) + Diphosphate  (cytosol)
   Genes: PP_0763 or PP_3553 or PP_4243 or PP_4549 or PP_4550

2. PE160 desaturase  pe C160  pe C161d9 (DESATPE160)
   2 H+ + 2 NADPH + 2 O2 + Phosphatidylethanolamine (dihexadecanoyl, n-C16:0) => 4 H2O + 2 NADP+ + Phosphatidylethanolamine (dihexadec-9enoyl, n-C16:1)  (cytosol)
   Genes: PP_0217

3. PG160 desaturase  pg C160  pg C161d9 (DESATPG160)
   2 H+ + 2 NADPH + 2 O2 + Phosphatidylglycerol (dihexadecanoyl, n-C16:0) => 4 H2O + 2 NADP+ + Phosphatidylglycerol (dihexadec-9-enoyl, n-C16:1)  (cytosol)
   Genes: PP_0217

Genes: PP_0763, PP_3553, PP_4243, PP_4549, PP_4550, PP_0217